One subsystem of KBase model GCF_000019745.1, a genome-scale metabolic model of Polynucleobacter necessarius STIR1: 3 reactions and 10 genes.
The model file names no subsystems; reactions are grouped by the subsystem or pathway that their identifiers have in BiGG, VMH, KEGG or MetaCyc, so a group may be only a fragment of its pathway.

1. succinate dehyrdogenase
   FADH2 + Ubiquinone-8 -> FAD + H+ + Ubiquinol-8  (cytosol)
   Genes: (PNEC_RS05045 and PNEC_RS05040) or PNEC_RS05055 or PNEC_RS05050

2. NAD(P) transhydrogenase, EC 1.6.1.1
   NADH [cytosol] + NADP [cytosol] + 2 H+ [extracellular space] <-> NAD [cytosol] + NADPH [cytosol] + 2 H+ [cytosol]
   Genes: PNEC_RS07070 and PNEC_RS07080 and PNEC_RS07075

3. cytochrome oxidase bd (menaquinol-8: 2 protons)
   0.5 O2 [cytosol] + 2 H+ [cytosol] + Menaquinol 8 [cytosol] -> H2O [cytosol] + 2 H+ [extracellular space] + Menaquinone 8 [cytosol]
   Genes: (PNEC_RS08255 and PNEC_RS00710) or PNEC_RS00705 or PNEC_RS05055

Subsystem: Oxidative Phosphorylation